Transport, ABC system in Pseudomonas aeruginosa
Subsystem of Pseudomonas aeruginosa NCGM2 S1 (Bhagyasri20/ScRNA_seq), a genome-scale metabolic model of Pseudomonas aeruginosa. It holds 8 reactions.
The model file names no subsystems; reactions are grouped by the subsystem or pathway that their identifiers have in BiGG, VMH, KEGG or MetaCyc, so a group may be only a fragment of its pathway.

- L-alanyl-L-glutamate [periplasm] + ATP-energy [cytosol] + H2O [cytosol] => ADP [cytosol] + L-alanyl-L-glutamate [cytosol] + H+ [cytosol] + phosphate [cytosol]. L-alanyl-L-glutamate transport via ABC system, periplasmatic, no gene assigned.
- L-alanyl-L-histidine [periplasm] + ATP-energy [cytosol] + H2O [cytosol] => ADP [cytosol] + L-alanyl-L-histidine [cytosol] + H+ [cytosol] + phosphate [cytosol]. L-alanyl-L-histidine transport via ABC system, periplasmatic, no gene assigned.
- L-alanyl-L-leucine [periplasm] + ATP-energy [cytosol] + H2O [cytosol] => ADP [cytosol] + L-alanyl-L-leucine [cytosol] + H+ [cytosol] + phosphate [cytosol]. L-alanyl-L-leucine transport via ABC system, periplasmatic, no gene assigned.
- L-alanyl-L-threonine [periplasm] + ATP-energy [cytosol] + H2O [cytosol] => ADP [cytosol] + L-alanyl-L-threonine [cytosol] + H+ [cytosol] + phosphate [cytosol]. L-alanyl-L-threonine transport via ABC system, periplasmatic, no gene assigned.
- ATP-energy [cytosol] + Glycyl-L-glutamine [periplasm] + H2O [cytosol] => ADP [cytosol] + Glycyl-L-glutamine [cytosol] + H+ [cytosol] + phosphate [cytosol]. Glycyl-L-glutamine transport via ABC system, periplasmatic, no gene assigned.
- ATP-energy [cytosol] + Glycyl-L-glutamate [periplasm] + H2O [cytosol] => ADP [cytosol] + Glycyl-L-glutamate [cytosol] + H+ [cytosol] + phosphate [cytosol]. Glycyl-L-glutamate transport via ABC system, periplasmatic, no gene assigned.
- ATP-energy [cytosol] + Glycyl-L-methionine [periplasm] + H2O [cytosol] => ADP [cytosol] + Glycyl-L-methionine [cytosol] + H+ [cytosol] + phosphate [cytosol]. Glycyl-L-methionine transport via ABC system, periplasmatic, no gene assigned.
- ATP-energy [cytosol] + Glycylphenylalanine [periplasm] + H2O [cytosol] => ADP [cytosol] + Glycylphenylalanine [cytosol] + H+ [cytosol] + phosphate [cytosol]. Glycyl-L-phenylalanine transport via ABC system, periplasmatic, no gene assigned.